GCA_002925905.1 (dienerlab/2026_strain_course): (5Z)-dodecenoate biosynthesis II
Organism: an organism or community that the file does not name
80 reactions and 10 genes.

- H+ + NADH + (2E)-Dodecenoyl-[acp] => NAD + Dodecanoyl-ACP in the cytosol. Dodecanoyl-[acyl-carrier protein]:malonyl-CoA C-acyltransferase(decarboxylating, oxoacyl- and enoyl-reducing) (EC 1.3.1.9), encoded by PRDB01000002_1_336 or PRDB01000021_1_31.
- H+ + Dodecanoyl-ACP + Malonyl-acyl-carrierprotein- => CO2 + 3-oxotetradecanoyl-acp + ACP in the cytosol. dodecanoyl-[acyl-carrier-protein]:malonyl-[acyl-carrier-protein] C-acyltransferase (decarboxylating) (EC 2.3.1.179, 2.3.1.41), encoded by PRDB01000002_1_336 or PRDB01000009_1_46 or PRDB01000011_1_113 or PRDB01000011_1_117 or PRDB01000020_1_105.
- NADP + HMA <=> H+ + NADPH + 3-oxotetradecanoyl-acp in the cytosol. (3R)-3-Hydroxytetradecanoyl-[acyl-carrier-protein]:NADP+ oxidoreductase (EC 1.1.1.100), encoded by PRDB01000002_1_336 or PRDB01000004_1_486 or PRDB01000011_1_115.
- (R)-3-Hydroxybutanoyl-[acyl-carrier protein] => H2O + But-2-enoyl-[acyl-carrier protein] in the cytosol. (3R)-3-Hydroxybutanoyl-[acyl-carrier-protein] hydro-lyase (EC 4.2.1.59), encoded by PRDB01000001_1_1161 or PRDB01000017_1_95.
- H+ + NADH + But-2-enoyl-[acyl-carrier protein] => NAD + Butyryl-ACP in the cytosol. Butyryl-[acyl-carrier protein]:malonyl-CoA C-acyltransferase(decarboxylating, oxoacyl- and enoyl-reducing) (EC 1.3.1.9), encoded by PRDB01000002_1_336 or PRDB01000021_1_31.
- H+ + Butyryl-ACP + Malonyl-acyl-carrierprotein- => CO2 + 3-Oxohexanoyl-[acp] + ACP in the cytosol. butyryl-[acyl-carrier protein]:malonyl-[acyl-carrier-protein] C-acyltransferase (decarboxylating) (EC 2.3.1.179, 2.3.1.41), encoded by PRDB01000002_1_336 or PRDB01000009_1_46 or PRDB01000011_1_113 or PRDB01000011_1_117 or PRDB01000020_1_105.
- NADP + D-3-Hydroxyhexanoyl-[acp] <=> H+ + NADPH + 3-Oxohexanoyl-[acp] in the cytosol. (3R)-3-Hydroxyhexanoyl-[acyl-carrier-protein]:NADP+ oxidoreductase (EC 1.1.1.100), encoded by PRDB01000002_1_336 or PRDB01000004_1_486 or PRDB01000011_1_115.
- (R)-3-Hydroxyacyl-[acyl-carrier protein] <=> H2O + But-2-enoyl-[acyl-carrier protein] in the cytosol. 3-hydroxyacyl-[acyl-carrier-protein] dehydratase (n-C4:0) (EC 4.2.1.59), encoded by PRDB01000001_1_1161 or PRDB01000017_1_95.
- D-3-Hydroxyhexanoyl-[acp] <=> H2O + (2E)-Hexenoyl-[acp] in the cytosol. (3R)-3-Hydroxybutanoyl-[acyl-carrier-protein] hydro-lyase (EC 4.2.1.59), encoded by PRDB01000001_1_1161 or PRDB01000002_1_336 or PRDB01000017_1_95.
- H+ + NADH + (2E)-Hexenoyl-[acp] => NAD + Hexanoyl-ACP in the cytosol. Hexanoyl-[acyl-carrier protein]:malonyl-CoA C-acyltransferase(decarboxylating, oxoacyl- and enoyl-reducing) (EC 1.3.1.9), encoded by PRDB01000002_1_336 or PRDB01000021_1_31.
- H+ + Hexanoyl-ACP + Malonyl-acyl-carrierprotein- => CO2 + 3-oxooctanoyl-acp + ACP in the cytosol. hexanoyl-[acyl-carrier protein]:malonyl-[acyl-carrier-protein] C-acyltransferase (decarboxylating) (EC 2.3.1.179, 2.3.1.41), encoded by PRDB01000002_1_336 or PRDB01000009_1_46 or PRDB01000011_1_113 or PRDB01000011_1_117 or PRDB01000020_1_105.
- NADP + (R)-3-Hydroxyoctanoyl-[acyl-carrier protein] <=> H+ + NADPH + 3-oxooctanoyl-acp in the cytosol. (3R)-3-Hydroxyoctanoyl-[acyl-carrier-protein]:NADP+ oxidoreductase (EC 1.1.1.100), encoded by PRDB01000002_1_336 or PRDB01000004_1_486 or PRDB01000011_1_115.
- R-3-hydroxypalmitoyl-acyl-carrierprotein- <=> H2O + (2E)-Hexadecenoyl-[acp] in the cytosol. (3R)-3-Hydroxypalmitoyl-[acyl-carrier-protein] hydro-lyase (EC 4.2.1.59), encoded by PRDB01000001_1_1161 or PRDB01000002_1_336 or PRDB01000017_1_95.
- H+ + NADH + (2E)-Hexadecenoyl-[acp] => NAD + hexadecanoyl-acp in the cytosol. Hexadecanoyl-[acyl-carrier protein]:malonyl-CoA C-acyltransferase(decarboxylating, oxoacyl- and enoyl-reducing) (EC 1.3.1.9), encoded by PRDB01000002_1_336 or PRDB01000021_1_31.
- H+ + NADH + (2E)-Hexadecenoyl-[acp] => NAD + Palmitoyl-ACP in the cytosol. trans hexadecenoyl-[acp] reductase (EC 1.3.1.9), encoded by PRDB01000021_1_31.
- H+ + Malonyl-acyl-carrierprotein- + Palmitoyl-ACP => CO2 + ACP + 3-Oxooctadecanoyl-[acyl-carrier protein] in the cytosol. 3-oxoacyl-[acyl-carrier-protein] synthase (n-C18:0) (EC 2.3.1.179, 2.3.1.41), encoded by PRDB01000009_1_46 or PRDB01000011_1_113 or PRDB01000020_1_105.
- H+ + NADPH + 3-Oxooctadecanoyl-[acyl-carrier protein] <=> NADP + R-3-Hydroxyoctadecanoyl-acyl-carrierprotein- in the cytosol. 3-oxoacyl-[acyl-carrier-protein] reductase (n-C18:0) (EC 1.1.1.100), encoded by PRDB01000004_1_486 or PRDB01000011_1_115.
- R-3-Hydroxyoctadecanoyl-acyl-carrierprotein- => H2O + trans-octadec-2-enoyl-[acyl-carrier protein] in the cytosol. 3-hydroxyacyl-[acyl-carrier-protein] dehydratase (n-C18:0) (EC 4.2.1.59), encoded by PRDB01000001_1_1161 or PRDB01000017_1_95.
- (R)-3-Hydroxyoctanoyl-[acyl-carrier protein] => H2O + (2E)-Octenoyl-[acp] in the cytosol. (3R)-3-Hydroxybutanoyl-[acyl-carrier-protein] hydro-lyase (EC 4.2.1.59), encoded by PRDB01000001_1_1161 or PRDB01000002_1_336 or PRDB01000017_1_95.
- H+ + NADH + (2E)-Octenoyl-[acp] => NAD + Octanoyl-ACP in the cytosol. Octanoyl-[acyl-carrier protein]:malonyl-CoA C-acyltransferase(decarboxylating, oxoacyl- and enoyl-reducing) (EC 1.3.1.9), encoded by PRDB01000002_1_336 or PRDB01000021_1_31.
- H+ + Octanoyl-ACP + Malonyl-acyl-carrierprotein- => CO2 + 3-oxodecanoyl-acp + ACP in the cytosol. Octanoyl-[acyl-carrier protein]:malonyl-[acyl-carrier-protein] C-acyltransferase (decarboxylating) (EC 2.3.1.179, 2.3.1.41), encoded by PRDB01000002_1_336 or PRDB01000009_1_46 or PRDB01000011_1_113 or PRDB01000011_1_117 or PRDB01000020_1_105.
- H+ + NADPH + 3-oxodecanoyl-acp => NADP + (R)-3-Hydroxydecanoyl-[acyl-carrier protein] in the cytosol. (3R)-3-Hydroxydecanoyl-[acyl-carrier-protein]:NADP+ oxidoreductase (EC 1.1.1.100), encoded by PRDB01000002_1_336 or PRDB01000004_1_486 or PRDB01000011_1_115.
- (R)-3-Hydroxydecanoyl-[acyl-carrier protein] <=> H2O + (2E)-Decenoyl-[acp] in the cytosol. (3R)-3-Hydroxybutanoyl-[acyl-carrier-protein] hydro-lyase (EC 4.2.1.59), encoded by PRDB01000001_1_1161 or PRDB01000002_1_336 or PRDB01000017_1_95.
- H+ + NADH + (2E)-Decenoyl-[acp] => NAD + Decanoyl-ACP in the cytosol. Decanoyl-[acyl-carrier protein]:malonyl-CoA C-acyltransferase(decarboxylating, oxoacyl- and enoyl-reducing) (EC 1.3.1.9), encoded by PRDB01000002_1_336 or PRDB01000021_1_31.
- H+ + Decanoyl-ACP + Malonyl-acyl-carrierprotein- => CO2 + 3-oxododecanoyl-acp + ACP in the cytosol. Decanoyl-[acyl-carrier protein]:malonyl-[acyl-carrier-protein] C-acyltransferase (decarboxylating) (EC 2.3.1.179, 2.3.1.41), encoded by PRDB01000002_1_336 or PRDB01000009_1_46 or PRDB01000011_1_113 or PRDB01000011_1_117 or PRDB01000020_1_105.
- NADP + D-3-Hydroxydodecanoyl-[acp] <=> H+ + NADPH + 3-oxododecanoyl-acp in the cytosol. (3R)-3-Hydroxydodecanoyl-[acyl-carrier-protein]:NADP+ oxidoreductase (EC 1.1.1.100), encoded by PRDB01000002_1_336 or PRDB01000004_1_486 or PRDB01000011_1_115.
- HMA <=> H2O + (2E)-Tetradecenoyl-[acp] in the cytosol. (3R)-3-Hydroxypalmitoyl-[acyl-carrier-protein] hydro-lyase (EC 4.2.1.59), encoded by PRDB01000001_1_1161 or PRDB01000002_1_336 or PRDB01000017_1_95.
- H+ + NADH + (2E)-Tetradecenoyl-[acp] => NAD + Myristoyl-ACP in the cytosol. Tetradecanoyl-[acyl-carrier protein]:malonyl-CoA C-acyltransferase(decarboxylating, oxoacyl- and enoyl-reducing) (EC 1.3.1.9), encoded by PRDB01000002_1_336 or PRDB01000021_1_31.
- H+ + Myristoyl-ACP + Malonyl-acyl-carrierprotein- => CO2 + 3-oxohexadecanoyl-acp + ACP in the cytosol. Tetradecanoyl-[acyl-carrier protein]:malonyl-[acyl-carrier-protein] C-acyltransferase (decarboxylating) (EC 2.3.1.179, 2.3.1.41), encoded by PRDB01000002_1_336 or PRDB01000009_1_46 or PRDB01000011_1_113 or PRDB01000011_1_117 or PRDB01000020_1_105.
- NADP + R-3-hydroxypalmitoyl-acyl-carrierprotein- <=> H+ + NADPH + 3-oxohexadecanoyl-acp in the cytosol. (3R)-3-Hydroxypalmitoyl-[acyl-carrier-protein]:NADP+ oxidoreductase (EC 1.1.1.100), encoded by PRDB01000002_1_336 or PRDB01000004_1_486 or PRDB01000011_1_115.
- NADP + (R)-3-Hydroxybutanoyl-[acyl-carrier protein] <=> H+ + NADPH + Acetoacetyl-ACP in the cytosol. (3R)-3-Hydroxybutanoyl-[acyl-carrier protein]:NADP+ oxidoreductase (EC 1.1.1.100), encoded by PRDB01000002_1_336 or PRDB01000004_1_486 or PRDB01000011_1_115.
- H+ + Malonyl-acyl-carrierprotein- + Acetyl-ACP => CO2 + Acetoacetyl-ACP + ACP in the cytosol. Acyl-[acyl-carrier-protein]:malonyl-[acyl-carrier-protein] C-acyltransferase (decarboxylating) (EC 2.3.1.179, 2.3.1.41), encoded by PRDB01000002_1_336 or PRDB01000009_1_46 or PRDB01000011_1_113 or PRDB01000011_1_117 or PRDB01000020_1_105.
- H+ + NADPH + 4-methyl-3-oxo-hexanoyl-ACP <=> NADP + 4-methyl-3-hydroxy-hexanoyl-ACP in the cytosol. 4-methyl-3-oxo-hexanoyl-ACP:NADP+ oxidoreductase (EC 1.1.1.100), encoded by PRDB01000004_1_486 or PRDB01000011_1_115.
- H+ + NADPH + 6-methyl-3-oxo-octanoyl-ACP <=> NADP + 6-methyl-3-hydroxy-octanoyl-ACP in the cytosol. 6-methyl-3-oxo-octanoyl-ACP:NADP+ oxidoreductase (EC 1.1.1.100), encoded by PRDB01000004_1_486 or PRDB01000011_1_115.
- H+ + NADPH + 8-methyl-3-oxo-decanoyl-ACP <=> NADP + 8-methyl-3-hydroxy-decanoyl-ACP in the cytosol. 8-methyl-3-oxo-decanoyl-ACP:NADP+ oxidoreductase (EC 1.1.1.100), encoded by PRDB01000004_1_486 or PRDB01000011_1_115.
- H+ + NADPH + 10-methyl-3-oxo-dodecanoyl-ACP <=> NADP + 10-methyl-3-hydroxy-dodecanoyl-ACP in the cytosol. 10-methyl-3-oxo-dodecanoyl-ACP:NADP+ oxidoreductase (EC 1.1.1.100), encoded by PRDB01000004_1_486 or PRDB01000011_1_115.
- H+ + NADPH + 12-methyl-3-oxo-tetra-decanoyl-ACP <=> NADP + 12-methyl-3-hydroxy-tetra-decanoyl-ACP in the cytosol. 12-methyl-3-oxo-tetra-decanoyl-ACP:NADP+ oxidoreductase (EC 1.1.1.100), encoded by PRDB01000004_1_486 or PRDB01000011_1_115.
- H+ + NADPH + 14-methyl-3-oxo-hexa-decanoyl-ACP <=> NADP + 14-methyl-3-hydroxy-hexa-decanoyl-ACP in the cytosol. 14-methyl-3-oxo-hexa-decanoyl-ACP:NADP+ oxidoreductase (EC 1.1.1.100), encoded by PRDB01000004_1_486 or PRDB01000011_1_115.
- H+ + NADPH + 5-methyl-3-oxo-hexanoyl-ACP <=> NADP + 5-methyl-3-hydroxy-hexanoyl-ACP in the cytosol. 5-methyl-3-oxo-hexanoyl-ACP:NADP+ oxidoreductase (EC 1.1.1.100), encoded by PRDB01000004_1_486 or PRDB01000011_1_115.
- H+ + NADPH + 7-methyl-3-oxo-octanoyl-ACP <=> NADP + 7-methyl-3-hydroxy-octanoyl-ACP in the cytosol. 7-methyl-3-oxo-octanoyl-ACP:NADP+ oxidoreductase (EC 1.1.1.100), encoded by PRDB01000004_1_486 or PRDB01000011_1_115.
- H+ + NADPH + 9-methyl-3-oxo-decanoyl-ACP <=> NADP + 9-methyl-3-hydroxy-decanoyl-ACP in the cytosol. 9-methyl-3-oxo-decanoyl-ACP:NADP+ oxidoreductase (EC 1.1.1.100), encoded by PRDB01000004_1_486 or PRDB01000011_1_115.
- H+ + NADPH + 11-methyl-3-oxo-dodecanoyl-ACP <=> NADP + 11-methyl-3-hydroxy-dodecanoyl-ACP in the cytosol. 11-methyl-3-oxo-dodecanoyl-ACP:NADP+ oxidoreductase (EC 1.1.1.100), encoded by PRDB01000004_1_486 or PRDB01000011_1_115.
- H+ + NADPH + 13-methyl-3-oxo-tetra-decanoyl-ACP <=> NADP + 13-methyl-3-hydroxy-tetra-decanoyl-ACP in the cytosol. 13-methyl-3-oxo-tetra-decanoyl-ACP:NADP+ oxidoreductase (EC 1.1.1.100), encoded by PRDB01000004_1_486 or PRDB01000011_1_115.
- H+ + NADPH + 15-methyl-3-oxo-hexa-decanoyl-ACP <=> NADP + 15-methyl-3-hydroxy-hexa-decanoyl-ACP in the cytosol. 15-methyl-3-oxo-hexa-decanoyl-ACP:NADP+ oxidoreductase (EC 1.1.1.100), encoded by PRDB01000004_1_486 or PRDB01000011_1_115.
- H+ + NADPH + 4-methyl-3-oxo-pentanoyl-ACP <=> NADP + 4-methyl-3-hydroxy-pentanoyl-ACP in the cytosol. 4-methyl-3-oxo-pentanoyl-ACP:NADP+ oxidoreductase (EC 1.1.1.100), encoded by PRDB01000004_1_486 or PRDB01000011_1_115.
- H+ + NADPH + 6-methyl-3-oxo-heptanoyl-ACP <=> NADP + 6-methyl-3-hydroxy-heptanoyl-ACP in the cytosol. 6-methyl-3-oxo-heptanoyl-ACP:NADP+ oxidoreductase (EC 1.1.1.100), encoded by PRDB01000004_1_486 or PRDB01000011_1_115.
- H+ + NADPH + 8-methyl-3-oxo-nonanoyl-ACP <=> NADP + 8-methyl-3-hydroxy-nonanoyl-ACP in the cytosol. 8-methyl-3-oxo-nonanoyl-ACP:NADP+ oxidoreductase (EC 1.1.1.100), encoded by PRDB01000004_1_486 or PRDB01000011_1_115.
- H+ + NADPH + 10-methyl-3-oxo-undecanoyl-ACP <=> NADP + 10-methyl-3-hydroxy-undecanoyl-ACP in the cytosol. 10-methyl-3-oxo-undecanoyl-ACP:NADP+ oxidoreductase (EC 1.1.1.100), encoded by PRDB01000004_1_486 or PRDB01000011_1_115.
- H+ + NADPH + 12-methyl-3-oxo-tridecanoyl-ACP <=> NADP + 12-methyl-3-hydroxy-tridecanoyl-ACP in the cytosol. 12-methyl-3-oxo-tridecanoyl-ACP:NADP+ oxidoreductase (EC 1.1.1.100), encoded by PRDB01000004_1_486 or PRDB01000011_1_115.
- H+ + NADPH + 14-methyl-3-oxo-pentadecanoyl-ACP <=> NADP + 14-methyl-3-hydroxy-pentadecanoyl-ACP in the cytosol. 14-methyl-3-oxo-pentadecanoyl-ACP:NADP+ oxidoreductase (EC 1.1.1.100), encoded by PRDB01000004_1_486 or PRDB01000011_1_115.
- H+ + NADPH + 3-Oxooctodecanoyl-ACP <=> NADP + 3-Hydroxyoctodecanoyl-ACP in the cytosol. 3-Hydroxyoctodecanoyl-ACP:NADP+ oxidoreductase (EC 1.1.1.100), encoded by PRDB01000004_1_486 or PRDB01000011_1_115.
- H+ + NADH + trans-2,3-Dehydroacyl-[acyl-carrier protein] => NAD + Acyl-[acyl-carrier protein] in the cytosol. acyl-[acyl-carrier-protein]:NAD+ oxidoreductase (EC 1.3.1.9), encoded by PRDB01000021_1_31.
- R-3-hydroxypalmitoyl-acyl-carrierprotein- <=> H2O + 2-Hexadecenoyl-[acyl-carrier protein] in the cytosol. (3R)-3-Hydroxypalmitoyl-[acyl-carrier protein] hydro-lyase (EC 4.2.1.59), encoded by PRDB01000001_1_1161 or PRDB01000017_1_95.
- H+ + NADH + (2E)-Octadecenoyl-[acp] => NAD + Stearoyl-[acyl-carrier protein] in the cytosol. rxn07579 (EC 1.3.1.9), encoded by PRDB01000021_1_31.
- H+ + Malonyl-acyl-carrierprotein- + cis-dec-3-enoyl-[acyl-carrier protein] => CO2 + ACP + 3-oxo-cis-dodec-5-enoyl-[acyl-carrier protein] in the cytosol. 3-oxoacyl-[acyl-carrier-protein] synthase (n-C12:1) (EC 2.3.1.179, 2.3.1.41), encoded by PRDB01000009_1_46 or PRDB01000011_1_113 or PRDB01000020_1_105.
- H+ + NADPH + 3-oxo-cis-dodec-5-enoyl-[acyl-carrier protein] <=> NADP + (R)-3-hydroxy-cis-dodec-5-enoyl-[acyl-carrier protein] in the cytosol. 3-oxoacyl-[acyl-carrier-protein] reductase (n-C12:1) (EC 1.1.1.100), encoded by PRDB01000004_1_486 or PRDB01000011_1_115.
- (R)-3-hydroxy-cis-dodec-5-enoyl-[acyl-carrier protein] => H2O + trans-3-cis-5-dodecenoyl-[acyl-carrier protein] in the cytosol. 3-hydroxyacyl-[acyl-carrier-protein] dehydratase (n-C12:1) (EC 4.2.1.59), encoded by PRDB01000001_1_1161 or PRDB01000017_1_95.
- H+ + NADH + trans-3-cis-5-dodecenoyl-[acyl-carrier protein] <=> NAD + cis-dodec-5-enoyl-[acyl-carrier protein] in the cytosol. enoyl-[acyl-carrier-protein] reductase (NADH) (n-C12:1) (EC 1.3.1.9), encoded by PRDB01000021_1_31.
- H+ + Malonyl-acyl-carrierprotein- + cis-dodec-5-enoyl-[acyl-carrier protein] => CO2 + ACP + 3-oxo-cis-myristol-7-eoyl-[acyl-carrier protein] in the cytosol. 3-oxoacyl-[acyl-carrier-protein] synthase (n-C14:1) (EC 2.3.1.179, 2.3.1.41), encoded by PRDB01000009_1_46 or PRDB01000011_1_113 or PRDB01000020_1_105.
- H+ + NADPH + 3-oxo-cis-myristol-7-eoyl-[acyl-carrier protein] <=> NADP + (R)-3-hydroxy-cis-myristol-7-eoyl-[acyl-carrier protein] in the cytosol. 3-oxoacyl-[acyl-carrier-protein] reductase (n-C14:1) (EC 1.1.1.100), encoded by PRDB01000004_1_486 or PRDB01000011_1_115.
- (R)-3-hydroxy-cis-myristol-7-eoyl-[acyl-carrier protein] => H2O + trans-3-cis-7-myristoleoyl-[acyl-carrier protein] in the cytosol. 3-hydroxyacyl-[acyl-carrier-protein] dehydratase (n-C14:1) (EC 4.2.1.59), encoded by PRDB01000001_1_1161 or PRDB01000017_1_95.
- H+ + NADH + trans-3-cis-7-myristoleoyl-[acyl-carrier protein] <=> NAD + Tetradecenoyl-ACP in the cytosol. enoyl-[acyl-carrier-protein] reductase (NADH) (n-C14:1) (EC 1.3.1.9), encoded by PRDB01000021_1_31.
- H+ + Malonyl-acyl-carrierprotein- + Tetradecenoyl-ACP => CO2 + ACP + 3-oxo-cis-palm-9-eoyl-[acyl-carrier protein] in the cytosol. 3-oxoacyl-[acyl-carrier-protein] synthase (n-C16:1) (EC 2.3.1.179, 2.3.1.41), encoded by PRDB01000009_1_46 or PRDB01000011_1_113 or PRDB01000020_1_105.
- H+ + NADPH + 3-oxo-cis-palm-9-eoyl-[acyl-carrier protein] <=> NADP + (R)-3-hydroxy-cis-palm-9-eoyl-[acyl-carrier protein] in the cytosol. 3-oxoacyl-[acyl-carrier-protein] reductase (n-C16:1) (EC 1.1.1.100), encoded by PRDB01000004_1_486 or PRDB01000011_1_115.
- (R)-3-hydroxy-cis-palm-9-eoyl-[acyl-carrier protein] => H2O + trans-3-cis-9-palmitoleoyl-[acyl-carrier protein] in the cytosol. 3-hydroxyacyl-[acyl-carrier-protein] dehydratase (n-C16:1) (EC 4.2.1.59), encoded by PRDB01000001_1_1161 or PRDB01000017_1_95.
- H+ + NADH + trans-3-cis-9-palmitoleoyl-[acyl-carrier protein] <=> NAD + Hexadecenoyl-ACP in the cytosol. enoyl-[acyl-carrier-protein] reductase (NADH) (n-C16:1) (EC 1.3.1.9), encoded by PRDB01000021_1_31.
- H+ + Malonyl-acyl-carrierprotein- + Hexadecenoyl-ACP => CO2 + ACP + 3-oxo-cis-vacc-11-enoyl-[acyl-carrier protein] in the cytosol. 3-oxoacyl-[acyl-carrier-protein] synthase (n-C18:1) (EC 2.3.1.179, 2.3.1.41), encoded by PRDB01000009_1_46 or PRDB01000011_1_113 or PRDB01000020_1_105.
- H+ + NADPH + 3-oxo-cis-vacc-11-enoyl-[acyl-carrier protein] <=> NADP + (R)-3-hydroxy-cis-vacc-11-enoyl-[acyl-carrier protein] in the cytosol. 3-oxoacyl-[acyl-carrier-protein] reductase (n-C18:1) (EC 1.1.1.100), encoded by PRDB01000004_1_486 or PRDB01000011_1_115.
- (R)-3-hydroxy-cis-vacc-11-enoyl-[acyl-carrier protein] => H2O + trans-3-cis-11-vacceoyl-[acyl-carrier protein] in the cytosol. 3-hydroxyacyl-[acyl-carrier-protein] dehydratase (n-C18:1) (EC 4.2.1.59), encoded by PRDB01000001_1_1161 or PRDB01000017_1_95.
- H+ + NADH + trans-3-cis-11-vacceoyl-[acyl-carrier protein] <=> NAD + Octadecenoyl-ACP in the cytosol. enoyl-[acyl-carrier-protein] reductase (NADH) (n-C18:1) (EC 1.3.1.9), encoded by PRDB01000021_1_31.
- H+ + O2 + strcoa => H2O2 + (2E)-Octadecenoyl-CoA in the cytosol. acyl-CoA oxidase (octadecanoyl-CoA), peroxisomal (EC 1.3.3.6), no gene assigned.
- O2 + Palmitoyl-CoA => H2O2 + (2E)-Hexadecenoyl-CoA in the cytosol. acyl-CoA oxidase (hexadecanoyl-CoA), peroxisomal (EC 1.3.3.6), no gene assigned.
- O2 + Myristoyl-CoA => H2O2 + (2E)-Tetradecenoyl-CoA in the cytosol. acyl-CoA oxidase (EC 1.3.3.6), no gene assigned.
- O2 + Lauroyl-CoA => H2O2 + (2E)-Dodecenoyl-CoA in the cytosol. acyl-CoA oxidase (dodecanoyl-CoA), peroxisomal (EC 1.3.3.6), no gene assigned.
- O2 + Decanoyl-CoA => H2O2 + (2E)-Decenoyl-CoA in the cytosol. acyl-CoA oxidase (decanoyl-CoA), peroxisomal (EC 1.3.3.6), no gene assigned.
- 12 H+ + 8 NADPH + 4 Malonyl-acyl-carrierprotein- + Iso-C6:0 ACP => 4 H2O + 4 CO2 + 8 NADP + 4 ACP + Iso-C14:0 ACP in the cytosol. b-ketoacyl synthetase (Iso-C14:0) (EC 2.3.1.179, 2.3.1.41), encoded by PRDB01000009_1_46 or PRDB01000011_1_113 or PRDB01000020_1_105.
- 12 H+ + 8 NADPH + 4 Malonyl-acyl-carrierprotein- + Iso-C7:0 ACP => 4 H2O + 4 CO2 + 8 NADP + 4 ACP + iso-C15:0 ACP in the cytosol. b-ketoacyl synthetase (Iso-C15:0) (EC 2.3.1.179, 2.3.1.41), encoded by PRDB01000009_1_46 or PRDB01000011_1_113 or PRDB01000020_1_105.
- 15 H+ + 10 NADPH + 5 Malonyl-acyl-carrierprotein- + Fatty Acid (n-C5:0 ACP) => 5 H2O + 5 CO2 + 10 NADP + 5 ACP + pentadecanoyl-ACP (n-C15:0ACP) in the cytosol. b-ketoacyl synthetase (C15:0) (EC 2.3.1.179, 2.3.1.41), encoded by PRDB01000009_1_46 or PRDB01000011_1_113 or PRDB01000020_1_105.
- 15 H+ + 10 NADPH + 5 Malonyl-acyl-carrierprotein- + Iso-C6:0 ACP => 5 H2O + 5 CO2 + 10 NADP + 5 ACP + Iso-C16:0 ACP in the cytosol. b-ketoacyl synthetase (Iso-C16:0) (EC 2.3.1.179, 2.3.1.41), encoded by PRDB01000009_1_46 or PRDB01000011_1_113 or PRDB01000020_1_105.
- 18 H+ + 12 NADPH + 6 Malonyl-acyl-carrierprotein- + Fatty Acid (n-C5:0 ACP) => 6 H2O + 6 CO2 + 12 NADP + 6 ACP + heptadecanoyl-ACP (n-C17:0ACP) in the cytosol. b-ketoacyl synthetase (C17:0) (EC 2.3.1.179, 2.3.1.41), encoded by PRDB01000009_1_46 or PRDB01000011_1_113 or PRDB01000020_1_105.